# Sulfur cycle - Mesorhizobium sp. M9A.F.Ca.ET.002.03.1.2
KEGG pathway mesm01320
Organism: Mesorhizobium sp. M9A.F.Ca.ET.002.03.1.2 (Prokaryotes > Bacteria > Alphaproteobacteria > Mesorhizobium)
Derived from the reference map by orthology, which does not show that the pathway is active here.
Class: Pathway map

Sulfur is one of the six most common chemical elements CHNOPS that constitute living organisms. This map shows a biogeochemical cycle of sulfur compounds and how different microorganisms are responsible for chemical transformations under different environments including atmospheric, hydrospheric and lithospheric environments. Details of chemical reactions and responsible enzymes are shown in map00920 for Sulfur metabolism. Here chemical transformations are represented by KEGG modules, including sulfur reduction from elemental sulfur to hydrogen sulfide by sulfur-reducing bacteria and archaea, sulfide oxidation from hydrogen sulfide to elemental sulfur by sulfur-oxidizing phototrophs, sulfur oxidataion from thiosulfate to sulfate by sulfur-oxidizing chemotrophs, dissimilatory sulfate reduction by sulfate-reducing bacteria and archaea, and assimilatory sulfate reduction by both prokaryotes and eukaryotes excluding animals.

## Assimilatory sulfate reduction, sulfate => H2S (module M00176, partly present)
(1) Sulfate => Adenylyl sulfate. ATP + Sulfate <=> Diphosphate + Adenylyl sulfate (R00529, EC 2.7.7.4). Catalysed by bifunctional enzyme CysN/CysC: cysN (EJ066_16845); sulfate adenylyltransferase subunit 2: cysD (EJ066_16840).
(2) Adenylyl sulfate => 3'-Phosphoadenylyl sulfate. ATP + Adenylyl sulfate <=> ADP + 3'-Phosphoadenylyl sulfate (R00509, EC 2.7.1.25). Catalysed by bifunctional enzyme CysN/CysC: cysN.
(3) 3'-Phosphoadenylyl sulfate => Sulfite. Thioredoxin + 3'-Phosphoadenylyl sulfate <=> Thioredoxin disulfide + Sulfite + Adenosine 3',5'-bisphosphate (R02021, EC 1.8.4.8). Catalysed by phosphoadenosine phosphosulfate reductase: EJ066_02790.
(4) Sulfite => Hydrogen sulfide. Hydrogen sulfide + 3 NADP+ + 3 H2O <=> Sulfite + 3 NADPH + 3 H+ (R00858, EC 1.8.1.2). Catalysed by sulfite reductase (NADPH) hemoprotein beta-component: EJ066_02795.

## Further reactions
  Thiosulfate => Sulfate. Thiosulfate + 5 H2O + 8 Ferricytochrome c <=> 2 Sulfate + 8 Ferrocytochrome c + 10 H+ (R10151). Catalysed by L-cysteine S-thiosulfotransferase: soxA (EJ066_14705); L-cysteine S-thiosulfotransferase: soxX (EJ066_14690); sulfur-oxidizing protein SoxY: EJ066_14695, EJ066_29940; sulfur-oxidizing protein SoxZ: soxZ (EJ066_14700).
  Hydrogen sulfide => Sulfur. Hydrogen sulfide + 2 Ferricytochrome c <=> Sulfur + 2 Ferrocytochrome c + 2 H+ (R09499, EC 1.8.2.3). Catalysed by cytochrome subunit of sulfide dehydrogenase: EJ066_14680.
  Hydrogen sulfide => L-Cysteine. O-Acetyl-L-serine + Hydrogen sulfide <=> L-Cysteine + Acetate (R00897, EC 2.5.1.47). Catalysed by cysteine synthase: EJ066_07310, cysK (EJ066_07465), cysK (EJ066_17555), EJ066_24060.
  Links S,S-Dimethyl-beta-propiothetin and Acrylic acid + Dimethyl sulfide. S,S-Dimethyl-beta-propiothetin <=> Dimethyl sulfide + Acrylic acid (R02574, EC 4.4.1.3). Catalysed by dimethylpropiothetin dethiomethylase: EJ066_25535.

## Modules complete in this genome
  Cysteine biosynthesis, serine => cysteine (M00021)
